# Biosynthesis of unsaturated fatty acids - Enterobacter hormaechei subsp. hoffmannii ECNIH3
KEGG pathway ecla01040
Organism: Enterobacter hormaechei subsp. hoffmannii ECNIH3 (Prokaryotes > Bacteria > Enterobacteria > Enterobacter)
Derived from the reference map by orthology, which does not show that the pathway is active here.
Class: Metabolism > Lipid metabolism

[Reactions]
Palmitoyl-CoA => Hexadecanoic acid. Palmitoyl-CoA + H2O <=> CoA + Hexadecanoic acid (R01274, EC 3.1.2.2, 3.1.2.20, 3.1.2.-). Catalysed by acyl-CoA thioesterase I: ECNIH3_05335; acyl-CoA thioesterase II: ECNIH3_05100; acyl-CoA thioesterase: ECNIH3_11890.
